Sulfur metabolism in Cutibacterium acnes J165
Subsystem of AGORA2 Cutibacterium acnes J165, a genome-scale metabolic model of Cutibacterium acnes J165, version 2.01. It holds 6 reactions and 9 genes.

1. S-Alkyl-L-cysteine S-oxide alkyl-sulfenate-lyase (ACOASL)
   S-Alkyl-L-cysteine S-oxide <-> 2-aminoacrylic acid + Alkyl sulfenate  (cytosol)
   Genes: WP_002519144.1

2. thiol-containing-reductant:hydroperoxide oxidoreductase (H2O2OR)
   2 Aryl thiol + Hydroperoxide <-> H2O + alcohol + Oxidized thiol-containing reductant (R-S-S-R)  (cytosol)
   Genes: WP_002514430.1 or WP_002515818.1 or WP_002516758.1

3. 2-mercaptoethanesulfonate,acetoacetate:NADP+ oxidoreductase (MESAAOR)
   Acetoacetate + Coenzyme M + NADP+ <-> CO2 + NADPH + 2-(2-Oxopropylthio)ethanesulfonate  (cytosol)
   Genes: WP_002515813.1

4. S-Methyl-3-phospho-1-thio-D-glycerate phosphohydrolase (MPTGPH)
   H2O + S-Methyl-3-phospho-1-thio-D-glycerate <-> H+ + S-Methyl-1-thio-D-glycerate + phosphate  (cytosol)
   Genes: HMPREF9207_RS07255

5. Thioredoxin reductase (EC 1.8.1.9) (TRDRr)
   H+ + NADPH + Oxidized thioredoxin <-> NADP+ + Reduced thioredoxin  (cytosol)
   Genes: HMPREF9207_RS07310

6. Thiosulfate thiol sulfurtransferase (TSULST)
   2 Reduced glutathione + thiosulfate(2-) <-> Oxidized glutathione + Hydrogen sulfide + Sulfite  (cytosol)
   Genes: WP_002516976.1 or HMPREF9207_RS03180

Genes: WP_002519144.1, WP_002514430.1, WP_002515818.1, WP_002516758.1, WP_002515813.1, HMPREF9207_RS07255, HMPREF9207_RS07310, WP_002516976.1, HMPREF9207_RS03180